Path2Models BMID000000141632: Sulfur metabolism
Organism: Vibrio fischeri (strain ATCC 700601 / ES114)
15 reactions and 24 genes.
The model assigns no subsystems; reactions are grouped by the KEGG pathway of their KEGG reaction, so a group may be only a fragment of its pathway. Arrows are two-way because the pipeline did not curate directions.

reaction | equation | compartment | EC | gene rule | PMID
O3-acetyl-L-serine:hydrogen-sulfide 2-amino-2-carboxyethyltransferase | acetate + L-cysteine zwitterion ⇌ O-acetyl-L-serine zwitterion + hydrogen sulfide | intracellular | 2.5.1.47, 2.5.1.49, 2.5.1.65, 4.2.99.8 | VF_RS08160 [VF_1579] or cysK [VF_1893] or MetaCyc_GIWP_1660_MONOMER or MetaCyc_GIWP_1996_MONOMER | -
acetyl-CoA:L-serine O-acetyltransferase | CoA + O-acetyl-L-serine zwitterion ⇌ acetyl-CoA(4-) + L-serine | intracellular | 2.3.1.30 | cysE [VF_2347] or MetaCyc_GIWP_2479_MONOMER | -
O4-succinyl-L-homoserine:hydrogen sulfide S-(3-amino-3-carboxypropyl)transferase | O-succinyl-L-homoserinate(1-) + hydrogen sulfide ⇌ homocysteine zwitterion + succinate(2-) | intracellular | 2.5.1.-, 2.5.1.48, 4.2.99.9 | VF_RS11775 [VF_2267] | -
hydrogen-sulfide:NADP+ oxidoreductase | 3 H2O + 3 NADP(+) + hydrogen sulfide ⇌ 3 H(+) + 3 NADPH + HSO(3)(-) | intracellular | 1.8.1.2, 1.8.2.2 | VF_RS01505 [VF_0310] or cysI [VF_0311] or MetaCyc_GIWP_306_MONOMER or MetaCyc_GIWP_307_MONOMER | -
adenosine 3',5'-bisphosphate,sulfite:oxidized-thioredoxin oxidoreductase (3'-phosphoadenosine-5'-phosphosulfate -forming) | H(+) + thioredoxin disulfide + adenosine 3',5'-bisphosphate + HSO(3)(-) ⇌ thioredoxin + 3'-phosphoadenosine-5'-phosphosulfate | intracellular | 1.8.4.8 | VF_RS01515 [VF_0312] or MetaCyc_GIWP_308_MONOMER | -
ATP:adenylylsulfate 3'-phosphotransferase | H(+) + 3'-phosphoadenosine-5'-phosphosulfate + ADP ⇌ adenosine 5'-phosphosulfate + ATP | intracellular | 2.7.1.25 | cysC [VF_0323] or cysQ [VF_2462] or MetaCyc_GIWP_319_MONOMER | -
ATP:sulfate adenylyltransferase | H(+) + ATP + sulfate ⇌ diphosphate(3-) + adenosine 5'-phosphosulfate | intracellular | 2.7.7.4 | cysD [VF_0320] or cysN [VF_0321] or MetaCyc_GIWP_316_MONOMER or MetaCyc_GIWP_317_MONOMER | -
3'-Phospho-5'-adenylyl sulfate 3'-phosphohydrolase | H2O + 3'-phosphoadenosine-5'-phosphosulfate ⇌ adenosine 5'-phosphosulfate + phosphate | intracellular | 3.1.3.7 | cysQ [VF_2462] or cysC [VF_0323] | -
ADP:sulfate adenylyltransferase | H(+) + sulfate + ADP ⇌ adenosine 5'-phosphosulfate + phosphate | intracellular | 2.7.7.5 | cysD [VF_0320] or cysN [VF_0321] | -
Adenylylsulfate sulfohydrolase | H2O + adenosine 5'-phosphosulfate ⇌ 2 H(+) + AMP + sulfate | intracellular | 3.6.2.1 | cysD [VF_0320] or cysN [VF_0321] | -
Hydrogen-sulfide:ferredoxin oxidoreductase | 8 H(+) + 3 reduced ferredoxin + HSO(3)(-) ⇌ 3 oxidized ferredoxin + 3 H2O + hydrogen sulfide | intracellular | 1.8.7.1 | VF_RS01505 [VF_0310] or cysI [VF_0311] | -
hydrogen-sulfide:acceptor oxidoreductase | 3 H2O + hydrogen sulfide + an oxidized electron acceptor ⇌ 6 H(+) + AH2 + HSO(3)(-) | intracellular | 1.8.99.1 | VF_RS01505 [VF_0310] or cysI [VF_0311] | -
Trithionate: (acceptor) oxidoreductase | (O(3)S.S.SO(3))(2-) + H2O + 2 H2O + an oxidized electron acceptor ⇌ AH2 + 3 HSO(3)(-) | intracellular | 1.8.99.3 | MetaCyc_GIWP_1574_MONOMER | -
thiosulfate:cyanide sulfurtranserase | H(+) + hydrogen cyanide + trioxidosulfanidosulfate(1-) ⇌ H(+) + isothiocyanic acid + HSO(3)(-) | intracellular | 2.8.1.1 | MetaCyc_GIWP_2843_MONOMER or MetaCyc_GIWP_2590_MONOMER | -
Succinyl-CoA:L-homoserine O-succinyltransferase | CoA + O-succinyl-L-homoserinate(1-) ⇌ L-homoserine zwitterion + succinyl-CoA(5-) | intracellular | 2.3.1.46 | metA [VF_2063] | -